Metabolic pathways - Vibrio cholerae O27 10432-62 (part 2 of 8)
KEGG pathway vcz01100
Organism: Vibrio cholerae O27 10432-62 (Prokaryotes > Bacteria > other Gammaproteobacteria > Vibrio)
Derived from the reference map by orthology, which does not show that the pathway is active here.

[Valine/isoleucine biosynthesis, pyruvate => valine / 2-oxobutanoate => isoleucine (module M00019, complete in this genome)]
10) (S)-3-Methyl-2-oxopentanoic acid <=> L-Isoleucine. L-Isoleucine + 2-Oxoglutarate <=> (S)-3-Methyl-2-oxopentanoic acid + L-Glutamate (R02199, EC 2.6.1.42). Catalysed by branched-chain amino acid aminotransferase: ilvE.

[Heme biosynthesis, plants and bacteria, glutamate => heme (module M00121, complete in this genome)]
1) L-Glutamate <=> L-Glutamyl-tRNA(Glu). tRNA(Glu) + L-Glutamate + ATP <=> L-Glutamyl-tRNA(Glu) + Diphosphate + AMP (R05578, EC 6.1.1.17). Catalysed by glutamyl-tRNA synthetase: gltX (VAB027_2856).
2) L-Glutamyl-tRNA(Glu) <=> (S)-4-Amino-5-oxopentanoate. L-Glutamyl-tRNA(Glu) + NADPH + H+ <=> (S)-4-Amino-5-oxopentanoate + tRNA(Glu) + NADP+ (R04109, EC 1.2.1.70). Catalysed by glutamyl-tRNA reductase: hemA (VAB027_2806).
3) (S)-4-Amino-5-oxopentanoate <=> 5-Aminolevulinate. 5-Aminolevulinate <=> (S)-4-Amino-5-oxopentanoate (R02272, EC 5.4.3.8). Catalysed by glutamate-1-semialdehyde 2,1-aminomutase: hemL (VAB027_3223).
4) 5-Aminolevulinate <=> Porphobilinogen. 2 5-Aminolevulinate <=> Porphobilinogen + 2 H2O (R00036, EC 4.2.1.24). Catalysed by porphobilinogen synthase: VAB027_92.
5) Porphobilinogen <=> Hydroxymethylbilane. 4 Porphobilinogen + H2O <=> Hydroxymethylbilane + 4 Ammonia (R00084, EC 2.5.1.61). Catalysed by hydroxymethylbilane synthase: hemC (VAB027_104).
6) Hydroxymethylbilane <=> Uroporphyrinogen III. Hydroxymethylbilane <=> Uroporphyrinogen III + H2O (R03165, EC 4.2.1.75). Catalysed by uroporphyrinogen-III synthase: VAB027_103.
7) Uroporphyrinogen III <=> Coproporphyrinogen III. Uroporphyrinogen III <=> Coproporphyrinogen III + 4 CO2 (R03197, EC 4.1.1.37). Catalysed by uroporphyrinogen decarboxylase: hemE (VAB027_3509).
8) Coproporphyrinogen III <=> Protoporphyrinogen IX. Coproporphyrinogen III + Oxygen <=> Protoporphyrinogen IX + 2 CO2 + 2 H2O (R03220, EC 1.3.3.3). Catalysed by coproporphyrinogen III oxidase: VAB027_42. Alternatively: Coproporphyrinogen III + 2 S-Adenosyl-L-methionine <=> Protoporphyrinogen IX + 2 CO2 + 2 L-Methionine + 2 5'-Deoxyadenosine (R06895, EC 1.3.98.3). Catalysed by oxygen-independent coproporphyrinogen III oxidase: hemN (VAB027_100).
9) Protoporphyrinogen IX <=> Protoporphyrin. Protoporphyrinogen IX + 3 Quinone <=> Protoporphyrin + 3 Hydroquinone (R09489, EC 1.3.5.3). Catalysed by menaquinone-dependent protoporphyrinogen oxidase: VAB027_3709.
10) Protoporphyrin <=> Heme. Protoporphyrin + Fe2+ <=> Heme + 2 H+ (R00310, EC 4.98.1.1). Catalysed by protoporphyrin/coproporphyrin ferrochelatase: hemH (VAB027_1674).

[Histidine biosynthesis, PRPP => histidine (module M00026, complete in this genome)]
1) 5-Phospho-alpha-D-ribose 1-diphosphate <=> 1-(5-Phospho-D-ribosyl)-ATP. 1-(5-Phospho-D-ribosyl)-ATP + Diphosphate <=> ATP + 5-Phospho-alpha-D-ribose 1-diphosphate (R01071, EC 2.4.2.17). Catalysed by ATP phosphoribosyltransferase: hisG (VAB027_1813).
2) 1-(5-Phospho-D-ribosyl)-ATP <=> Phosphoribosyl-AMP. 1-(5-Phospho-D-ribosyl)-ATP + H2O <=> Phosphoribosyl-AMP + Diphosphate (R04035, EC 3.6.1.31). Catalysed by phosphoribosyl-AMP cyclohydrolase / phosphoribosyl-ATP pyrophosphohydrolase: hisE (VAB027_1820).
3) Phosphoribosyl-AMP <=> 5-(5-Phospho-D-ribosylaminoformimino)-1-(5-phosphoribosyl)-imidazole-4-carboxamide. Phosphoribosyl-AMP + H2O <=> 5-(5-Phospho-D-ribosylaminoformimino)-1-(5-phosphoribosyl)-imidazole-4-carboxamide (R04037, EC 3.5.4.19). Catalysed by phosphoribosyl-AMP cyclohydrolase / phosphoribosyl-ATP pyrophosphohydrolase: hisE.
4) 5-(5-Phospho-D-ribosylaminoformimino)-1-(5-phosphoribosyl)-imidazole-4-carboxamide <=> N-(5'-Phospho-D-1'-ribulosylformimino)-5-amino-1-(5''-phospho-D-ribosyl)-4-imidazolecarboxamide (R04640, EC 5.3.1.16). Catalysed by phosphoribosylformimino-5-aminoimidazole carboxamide ribotide isomerase: hisA (VAB027_1818).
5) N-(5'-Phospho-D-1'-ribulosylformimino)-5-amino-1-(5''-phospho-D-ribosyl)-4-imidazolecarboxamide <=> D-erythro-1-(Imidazol-4-yl)glycerol 3-phosphate. N-(5'-Phospho-D-1'-ribulosylformimino)-5-amino-1-(5''-phospho-D-ribosyl)-4-imidazolecarboxamide + L-Glutamine <=> D-erythro-1-(Imidazol-4-yl)glycerol 3-phosphate + 1-(5'-Phosphoribosyl)-5-amino-4-imidazolecarboxamide + L-Glutamate (R04558, EC 4.3.2.10). Catalysed by imidazole glycerol-phosphate synthase subunit HisF: hisF (VAB027_1819); imidazole glycerol-phosphate synthase subunit HisH: hisH (VAB027_1817).
6) D-erythro-1-(Imidazol-4-yl)glycerol 3-phosphate <=> 3-(Imidazol-4-yl)-2-oxopropyl phosphate. D-erythro-1-(Imidazol-4-yl)glycerol 3-phosphate <=> 3-(Imidazol-4-yl)-2-oxopropyl phosphate + H2O (R03457, EC 4.2.1.19). Catalysed by imidazoleglycerol-phosphate dehydratase / histidinol-phosphatase: hisB (VAB027_1816).
7) 3-(Imidazol-4-yl)-2-oxopropyl phosphate <=> L-Histidinol phosphate. L-Histidinol phosphate + 2-Oxoglutarate <=> 3-(Imidazol-4-yl)-2-oxopropyl phosphate + L-Glutamate (R03243, EC 2.6.1.9). Catalysed by histidinol-phosphate aminotransferase: hisC (VAB027_1815).
8) L-Histidinol phosphate <=> L-Histidinol. L-Histidinol phosphate + H2O <=> L-Histidinol + Orthophosphate (R03013, EC 3.1.3.15). Catalysed by imidazoleglycerol-phosphate dehydratase / histidinol-phosphatase: hisB.
9) L-Histidinol <=> L-Histidinal. L-Histidinol + NAD+ <=> L-Histidinal + NADH + H+ (R03012, EC 1.1.1.23). Catalysed by histidinol dehydrogenase: hisD (VAB027_1814).
10) L-Histidinal <=> L-Histidine. L-Histidinal + H2O + NAD+ <=> L-Histidine + NADH + H+ (R01163, EC 1.1.1.23). Catalysed by histidinol dehydrogenase: hisD.

[KDO2-lipid A biosynthesis, Raetz pathway, LpxL-LpxM type (module M00060, complete in this genome)]
1) UDP-N-acetyl-alpha-D-glucosamine <=> UDP-3-O-(3-hydroxytetradecanoyl)-N-acetylglucosamine. (3R)-3-Hydroxytetradecanoyl-[acyl-carrier protein] + UDP-N-acetyl-alpha-D-glucosamine <=> Acyl-carrier protein + UDP-3-O-(3-hydroxytetradecanoyl)-N-acetylglucosamine (R04567, EC 2.3.1.129). Catalysed by UDP-N-acetylglucosamine acyltransferase: lpxA (VAB027_2889).
2) UDP-3-O-(3-hydroxytetradecanoyl)-N-acetylglucosamine <=> UDP-3-O-(3-hydroxytetradecanoyl)-D-glucosamine. UDP-3-O-(3-hydroxytetradecanoyl)-N-acetylglucosamine + H2O <=> UDP-3-O-(3-hydroxytetradecanoyl)-D-glucosamine + Acetate (R04587, EC 3.5.1.108). Catalysed by UDP-3-O-[3-hydroxymyristoyl] N-acetylglucosamine deacetylase: lpxC (VAB027_3023).
3) UDP-3-O-(3-hydroxytetradecanoyl)-D-glucosamine <=> UDP-2,3-bis(3-hydroxytetradecanoyl)glucosamine. UDP-3-O-(3-hydroxytetradecanoyl)-D-glucosamine + (3R)-3-Hydroxytetradecanoyl-[acyl-carrier protein] <=> UDP-2,3-bis(3-hydroxytetradecanoyl)glucosamine + Acyl-carrier protein (R04550, EC 2.3.1.191). Catalysed by UDP-3-O-[3-hydroxymyristoyl] glucosamine N-acyltransferase: lpxD (VAB027_2891).
4) UDP-2,3-bis(3-hydroxytetradecanoyl)glucosamine <=> Lipid X. UDP-2,3-bis(3-hydroxytetradecanoyl)glucosamine + H2O <=> UMP + Lipid X (R04549, EC 3.6.1.54). Catalysed by UDP-2,3-diacylglucosamine hydrolase: lpxH (VAB027_2493).
5) UDP-2,3-bis(3-hydroxytetradecanoyl)glucosamine + Lipid X <=> Lipid A disaccharide. UDP-2,3-bis(3-hydroxytetradecanoyl)glucosamine + Lipid X <=> UDP + Lipid A disaccharide (R04606, EC 2.4.1.182). Catalysed by lipid-A-disaccharide synthase: lpxB (VAB027_2888).
6) Lipid A disaccharide <=> 2,3,2'3'-Tetrakis(3-hydroxytetradecanoyl)-D-glucosaminyl-1,6-beta-D-glucosamine 1,4'-bisphosphate. ATP + Lipid A disaccharide <=> ADP + 2,3,2'3'-Tetrakis(3-hydroxytetradecanoyl)-D-glucosaminyl-1,6-beta-D-glucosamine 1,4'-bisphosphate (R04657, EC 2.7.1.130). Catalysed by tetraacyldisaccharide 4'-kinase: lpxK (VAB027_2522).
7) 2,3,2'3'-Tetrakis(3-hydroxytetradecanoyl)-D-glucosaminyl-1,6-beta-D-glucosamine 1,4'-bisphosphate <=> 3-Deoxy-D-manno-octulosonyl-lipid IV(A). 2,3,2'3'-Tetrakis(3-hydroxytetradecanoyl)-D-glucosaminyl-1,6-beta-D-glucosamine 1,4'-bisphosphate + CMP-3-deoxy-D-manno-octulosonate <=> 3-Deoxy-D-manno-octulosonyl-lipid IV(A) + CMP (R04658, EC 2.4.99.12). Catalysed by 3-deoxy-D-manno-octulosonic-acid transferase: VAB027_3617.
8) 3-Deoxy-D-manno-octulosonyl-lipid IV(A) <=> KDO2-lipid IVA. 3-Deoxy-D-manno-octulosonyl-lipid IV(A) + CMP-3-deoxy-D-manno-octulosonate <=> KDO2-lipid IVA + CMP (R05074, EC 2.4.99.13). Catalysed by 3-deoxy-D-manno-octulosonic-acid transferase: VAB027_3617.
9) KDO2-lipid IVA <=> Lauroyl-KDO2-lipid IV(A). Dodecanoyl-[acyl-carrier protein] + KDO2-lipid IVA <=> Lauroyl-KDO2-lipid IV(A) + Acyl-carrier protein (R05146, EC 2.3.1.241). Catalysed by Kdo2-lipid IVA lauroyltransferase/acyltransferase: lpxL (VAB027_3637).
10) Lauroyl-KDO2-lipid IV(A) <=> KDO2-lipid A. Tetradecanoyl-[acp] + Lauroyl-KDO2-lipid IV(A) <=> KDO2-lipid A + Acyl-carrier protein (R05075, EC 2.3.1.243). Catalysed by lauroyl-Kdo2-lipid IVA myristoyltransferase: msbB (VAB027_3638).

[Lysine biosynthesis, succinyl-DAP pathway, aspartate => lysine (module M00016, complete in this genome)]
1) L-Aspartate <=> 4-Phospho-L-aspartate. ATP + L-Aspartate <=> ADP + 4-Phospho-L-aspartate (R00480, EC 2.7.2.4). Catalysed by aspartate kinase: VAB027_3303, VAB027_3440, VAB027_363; bifunctional aspartokinase / homoserine dehydrogenase 1: VAB027_2994; bifunctional aspartokinase / homoserine dehydrogenase 2: VAB027_212.
2) 4-Phospho-L-aspartate <=> L-Aspartate 4-semialdehyde. L-Aspartate 4-semialdehyde + Orthophosphate + NADP+ <=> 4-Phospho-L-aspartate + NADPH + H+ (R02291, EC 1.2.1.11). Catalysed by aspartate-semialdehyde dehydrogenase: asd (VAB027_2672), asd (VAB027_2741).
3) L-Aspartate 4-semialdehyde <=> (2S,4S)-4-Hydroxy-2,3,4,5-tetrahydrodipicolinate. L-Aspartate 4-semialdehyde + Pyruvate <=> (2S,4S)-4-Hydroxy-2,3,4,5-tetrahydrodipicolinate + H2O (R10147, EC 4.3.3.7). Catalysed by 4-hydroxy-tetrahydrodipicolinate synthase: dapA (VAB027_2786).
4) (2S,4S)-4-Hydroxy-2,3,4,5-tetrahydrodipicolinate <=> 2,3,4,5-Tetrahydrodipicolinate. 2,3,4,5-Tetrahydrodipicolinate + NAD+ + H2O <=> (2S,4S)-4-Hydroxy-2,3,4,5-tetrahydrodipicolinate + NADH + H+ (R04198, EC 1.17.1.8). Catalysed by 4-hydroxy-tetrahydrodipicolinate reductase: dapB (VAB027_3019). Alternatively: 2,3,4,5-Tetrahydrodipicolinate + NADP+ + H2O <=> (2S,4S)-4-Hydroxy-2,3,4,5-tetrahydrodipicolinate + NADPH + H+ (R04199, EC 1.17.1.8). Catalysed by 4-hydroxy-tetrahydrodipicolinate reductase: dapB.
5) 2,3,4,5-Tetrahydrodipicolinate <=> N-Succinyl-2-L-amino-6-oxoheptanedioate. Succinyl-CoA + 2,3,4,5-Tetrahydrodipicolinate + H2O <=> CoA + N-Succinyl-2-L-amino-6-oxoheptanedioate (R04365, EC 2.3.1.117). Catalysed by 2,3,4,5-tetrahydropyridine-2,6-dicarboxylate N-succinyltransferase: dapD (VAB027_2960).
6) N-Succinyl-2-L-amino-6-oxoheptanedioate <=> N-Succinyl-LL-2,6-diaminoheptanedioate. N-Succinyl-LL-2,6-diaminoheptanedioate + 2-Oxoglutarate <=> N-Succinyl-2-L-amino-6-oxoheptanedioate + L-Glutamate (R04475, EC 2.6.1.17). Catalysed by acetylornithine/N-succinyldiaminopimelate aminotransferase: astC (VAB027_272).
7) N-Succinyl-LL-2,6-diaminoheptanedioate <=> LL-2,6-Diaminoheptanedioate. N-Succinyl-LL-2,6-diaminoheptanedioate + H2O <=> Succinate + LL-2,6-Diaminoheptanedioate (R02734, EC 3.5.1.18). Catalysed by succinyl-diaminopimelate desuccinylase: dapE (VAB027_2782).
8) LL-2,6-Diaminoheptanedioate <=> meso-2,6-Diaminoheptanedioate (R02735, EC 5.1.1.7). Catalysed by diaminopimelate epimerase: dapF (VAB027_108).
9) meso-2,6-Diaminoheptanedioate <=> L-Lysine. meso-2,6-Diaminoheptanedioate <=> L-Lysine + CO2 (R00451, EC 4.1.1.20). Catalysed by diaminopimelate decarboxylase: lysA (VAB027_107).

[Methionine biosynthesis, aspartate => homoserine => methionine (module M00017, complete in this genome)]
1) L-Aspartate <=> 4-Phospho-L-aspartate. Reaction R00480 (VAB027_3303, VAB027_3440, VAB027_363, VAB027_2994, VAB027_212), as in step 1 of module M00016.
2) 4-Phospho-L-aspartate <=> L-Aspartate 4-semialdehyde. Reaction R02291 (asd), as in step 2 of module M00016.
3) L-Aspartate 4-semialdehyde <=> L-Homoserine. L-Homoserine + NAD+ <=> L-Aspartate 4-semialdehyde + NADH + H+ (R01773, EC 1.1.1.3). Catalysed by bifunctional aspartokinase / homoserine dehydrogenase 1: VAB027_2994; bifunctional aspartokinase / homoserine dehydrogenase 2: VAB027_212. Alternatively: L-Homoserine + NADP+ <=> L-Aspartate 4-semialdehyde + NADPH + H+ (R01775, EC 1.1.1.3). Catalysed by bifunctional aspartokinase / homoserine dehydrogenase 1: VAB027_2994; bifunctional aspartokinase / homoserine dehydrogenase 2: VAB027_212.
4) L-Homoserine <=> O-Succinyl-L-homoserine. Succinyl-CoA + L-Homoserine <=> CoA + O-Succinyl-L-homoserine (R01777, EC 2.3.1.46). Catalysed by homoserine O-succinyltransferase/O-acetyltransferase: metA (VAB027_2259).
5) O-Succinyl-L-homoserine <=> L-Cystathionine. O-Succinyl-L-homoserine + L-Cysteine <=> L-Cystathionine + Succinate (R03260, EC 2.5.1.48). Catalysed by cystathionine gamma-synthase: metB (VAB027_213).
6) From the product of step 3: L-Homoserine <=> O-Phospho-L-homoserine. ATP + L-Homoserine <=> ADP + O-Phospho-L-homoserine (R01771, EC 2.7.1.39). Catalysed by homoserine kinase: thrB (VAB027_2993).
7) O-Phospho-L-homoserine <=> L-Cystathionine. Reaction R13363. No gene is listed for this step.
8) L-Cystathionine <=> L-Homocysteine. L-Cystathionine + H2O <=> L-Homocysteine + Ammonia + Pyruvate (R01286, EC 4.4.1.13). Catalysed by cysteine-S-conjugate beta-lyase: metC (VAB027_2318).
9) L-Homocysteine <=> L-Methionine. 5-Methyltetrahydrofolate + L-Homocysteine <=> Tetrahydrofolate + L-Methionine (R00946, EC 2.1.1.13). Catalysed by 5-methyltetrahydrofolate--homocysteine methyltransferase: metH (VAB027_3441). Alternatively: 5-Methyltetrahydropteroyltri-L-glutamate + L-Homocysteine <=> Tetrahydropteroyltri-L-glutamate + L-Methionine (R04405, EC 2.1.1.14). Catalysed by 5-methyltetrahydropteroyltriglutamate--homocysteine methyltransferase: metE (VAB027_2350).

[Cobalamin biosynthesis, cobyrinate a,c-diamide => cobalamin (module M00122, complete in this genome)]
1) Cob(II)yrinate a,c diamide <=> Adenosyl cobyrinate a,c diamide. 2 ATP + 2 Cob(II)yrinate a,c diamide + [Reduced NADPH---hemoprotein reductase] <=> 2 Triphosphate + 2 Adenosyl cobyrinate a,c diamide + [Oxidized NADPH---hemoprotein reductase] (R12184, EC 2.5.1.17). Catalysed by cob(I)alamin adenosyltransferase: cobO (VAB027_1721).
2) Adenosyl cobyrinate a,c diamide <=> Adenosyl cobyrinate hexaamide. Adenosyl cobyrinate a,c diamide + 4 L-Glutamine + 4 ATP + 4 H2O <=> Adenosyl cobyrinate hexaamide + 4 L-Glutamate + 4 Orthophosphate + 4 ADP (R05225, EC 6.3.5.10). Catalysed by adenosylcobyric acid synthase: cobQ (VAB027_453).
3) Adenosyl cobyrinate hexaamide <=> Adenosyl cobinamide. ATP + Adenosyl cobyrinate hexaamide + (R)-1-Aminopropan-2-ol <=> ADP + Orthophosphate + Adenosyl cobinamide (R07302, EC 6.3.1.10). Catalysed by adenosylcobinamide-phosphate synthase: VAB027_3009.
4) Adenosyl cobinamide <=> Adenosyl cobinamide phosphate. Adenosyl cobinamide + ATP <=> Adenosyl cobinamide phosphate + ADP (R05221, EC 2.7.1.156). Catalysed by adenosylcobinamide kinase / adenosylcobinamide-phosphate guanylyltransferase: VAB027_1918. Alternatively: Adenosyl cobinamide + GTP <=> Adenosyl cobinamide phosphate + GDP (R06558, EC 2.7.1.156). Catalysed by adenosylcobinamide kinase / adenosylcobinamide-phosphate guanylyltransferase: VAB027_1918.
- Alternative to steps 3-4: Adenosyl cobyrinate hexaamide <=> Adenosyl cobinamide phosphate. Adenosyl cobyrinate hexaamide + D-1-Aminopropan-2-ol O-phosphate + ATP <=> Adenosyl cobinamide phosphate + ADP + Orthophosphate (R06529, EC 6.3.1.10). Catalysed by adenosylcobinamide-phosphate synthase: VAB027_3009.
5) Adenosyl cobinamide phosphate <=> Adenosine-GDP-cobinamide. Adenosyl cobinamide phosphate + GTP <=> Adenosine-GDP-cobinamide + Diphosphate (R05222, EC 2.7.7.62). Catalysed by adenosylcobinamide kinase / adenosylcobinamide-phosphate guanylyltransferase: VAB027_1918.
6) New starting compound: Dimethylbenzimidazole <=> N1-(5-Phospho-alpha-D-ribosyl)-5,6-dimethylbenzimidazole. Nicotinate D-ribonucleotide + Dimethylbenzimidazole <=> Nicotinate + N1-(5-Phospho-alpha-D-ribosyl)-5,6-dimethylbenzimidazole + H+ (R04148, EC 2.4.2.21). Catalysed by nicotinate-nucleotide--dimethylbenzimidazole phosphoribosyltransferase: cobT (VAB027_1916).
7) N1-(5-Phospho-alpha-D-ribosyl)-5,6-dimethylbenzimidazole <=> alpha-Ribazole. N1-(5-Phospho-alpha-D-ribosyl)-5,6-dimethylbenzimidazole + H2O <=> alpha-Ribazole + Orthophosphate (R04594, EC 3.1.3.73). Catalysed by alpha-ribazole phosphatase: VAB027_1919.
8) Adenosine-GDP-cobinamide + alpha-Ribazole <=> Cobamide coenzyme. Cobamide coenzyme + GMP <=> Adenosine-GDP-cobinamide + alpha-Ribazole (R05223, EC 2.7.8.26). Catalysed by adenosylcobinamide-GDP ribazoletransferase: cobS (VAB027_1917).

[Riboflavin biosynthesis, plants and bacteria, GTP => riboflavin/FMN/FAD (module M00125, complete in this genome)]
1) GTP <=> 2,5-Diamino-6-(5-phospho-D-ribosylamino)pyrimidin-4(3H)-one. GTP + 4 H2O <=> Formate + 2,5-Diamino-6-(5-phospho-D-ribosylamino)pyrimidin-4(3H)-one + 2 Orthophosphate (R00425, EC 3.5.4.25). Catalysed by GTP cyclohydrolase II: VAB027_1939; 3,4-dihydroxy 2-butanone 4-phosphate synthase / GTP cyclohydrolase II: ribB (VAB027_2909).
2) 2,5-Diamino-6-(5-phospho-D-ribosylamino)pyrimidin-4(3H)-one <=> 5-Amino-6-(5'-phosphoribosylamino)uracil. 2,5-Diamino-6-(5-phospho-D-ribosylamino)pyrimidin-4(3H)-one + H2O <=> 5-Amino-6-(5'-phosphoribosylamino)uracil + Ammonia (R03459, EC 3.5.4.26). Catalysed by diaminohydroxyphosphoribosylaminopyrimidine deaminase / 5-amino-6-(5-phosphoribosylamino)uracil reductase: ribD (VAB027_2911).
3) 5-Amino-6-(5'-phosphoribosylamino)uracil <=> 5-Amino-6-(5'-phospho-D-ribitylamino)uracil. 5-Amino-6-(5'-phospho-D-ribitylamino)uracil + NADP+ <=> 5-Amino-6-(5'-phosphoribosylamino)uracil + NADPH + H+ (R03458, EC 1.1.1.193). Catalysed by diaminohydroxyphosphoribosylaminopyrimidine deaminase / 5-amino-6-(5-phosphoribosylamino)uracil reductase: ribD.
4) 5-Amino-6-(5'-phospho-D-ribitylamino)uracil <=> 5-Amino-6-(1-D-ribitylamino)uracil. 5-Amino-6-(5'-phospho-D-ribitylamino)uracil + H2O <=> 5-Amino-6-(1-D-ribitylamino)uracil + Orthophosphate (R07280, EC 3.1.3.104). Catalysed by FMN hydrolase / 5-amino-6-(5-phospho-D-ribitylamino)uracil phosphatase: VAB027_111.
5) New starting compound: D-Ribulose 5-phosphate <=> L-3,4-Dihydroxybutan-2-one 4-phosphate. D-Ribulose 5-phosphate <=> L-3,4-Dihydroxybutan-2-one 4-phosphate + Formate (R07281, EC 4.1.99.12). Catalysed by 3,4-dihydroxy 2-butanone 4-phosphate synthase: ribB (VAB027_1070); 3,4-dihydroxy 2-butanone 4-phosphate synthase / GTP cyclohydrolase II: ribB.
6) 5-Amino-6-(1-D-ribitylamino)uracil + L-3,4-Dihydroxybutan-2-one 4-phosphate <=> 6,7-Dimethyl-8-(D-ribityl)lumazine. 5-Amino-6-(1-D-ribitylamino)uracil + L-3,4-Dihydroxybutan-2-one 4-phosphate <=> 6,7-Dimethyl-8-(D-ribityl)lumazine + 2 H2O + Orthophosphate (R04457, EC 2.5.1.78). Catalysed by 6,7-dimethyl-8-ribityllumazine synthase: ribH (VAB027_2908).
7) 6,7-Dimethyl-8-(D-ribityl)lumazine <=> Riboflavin. 2 6,7-Dimethyl-8-(D-ribityl)lumazine <=> Riboflavin + 5-Amino-6-(1-D-ribitylamino)uracil (R00066, EC 2.5.1.9). Catalysed by riboflavin synthase: ribE (VAB027_2910).
8) Riboflavin <=> FMN. ATP + Riboflavin <=> ADP + FMN (R00549, EC 2.7.1.26). Catalysed by riboflavin kinase / FMN adenylyltransferase: ribF (VAB027_3166).
9) FMN <=> FAD. ATP + FMN <=> Diphosphate + FAD (R00161, EC 2.7.7.2). Catalysed by riboflavin kinase / FMN adenylyltransferase: ribF.

[Menaquinone biosynthesis, chorismate (+ polyprenyl-PP) => menaquinol (module M00116, complete in this genome)]
1) Chorismate <=> Isochorismate (R01717, EC 5.4.4.2). Catalysed by isochorismate synthase: dhbC (VAB027_1429); menaquinone-specific isochorismate synthase: VAB027_2612.
2) Isochorismate <=> 2-Succinyl-5-enolpyruvyl-6-hydroxy-3-cyclohexene-1-carboxylate. Isochorismate + 2-Oxoglutarate <=> 2-Succinyl-5-enolpyruvyl-6-hydroxy-3-cyclohexene-1-carboxylate + CO2 (R08165, EC 2.2.1.9). Catalysed by 2-succinyl-5-enolpyruvyl-6-hydroxy-3-cyclohexene-1-carboxylate synthase: menD (VAB027_2611).
3) 2-Succinyl-5-enolpyruvyl-6-hydroxy-3-cyclohexene-1-carboxylate <=> (1R,6R)-6-Hydroxy-2-succinylcyclohexa-2,4-diene-1-carboxylate. 2-Succinyl-5-enolpyruvyl-6-hydroxy-3-cyclohexene-1-carboxylate <=> (1R,6R)-6-Hydroxy-2-succinylcyclohexa-2,4-diene-1-carboxylate + Pyruvate (R08166, EC 4.2.99.20). Catalysed by 2-succinyl-6-hydroxy-2,4-cyclohexadiene-1-carboxylate synthase: menH (VAB027_2610).
4) (1R,6R)-6-Hydroxy-2-succinylcyclohexa-2,4-diene-1-carboxylate <=> 2-Succinylbenzoate. 2-Succinylbenzoate + H2O <=> (1R,6R)-6-Hydroxy-2-succinylcyclohexa-2,4-diene-1-carboxylate (R04031, EC 4.2.1.113). Catalysed by o-succinylbenzoate synthase: menC (VAB027_2608).
5) 2-Succinylbenzoate <=> 2-Succinylbenzoyl-CoA. ATP + 2-Succinylbenzoate + CoA <=> AMP + Diphosphate + 2-Succinylbenzoyl-CoA (R04030, EC 6.2.1.26). Catalysed by o-succinylbenzoate---CoA ligase: menE (VAB027_2607).
6) 2-Succinylbenzoyl-CoA <=> 1,4-Dihydroxy-2-naphthoyl-CoA. 2-Succinylbenzoyl-CoA <=> 1,4-Dihydroxy-2-naphthoyl-CoA + H2O (R07263, EC 4.1.3.36). Catalysed by naphthoate synthase: menB (VAB027_2609).
7) 1,4-Dihydroxy-2-naphthoyl-CoA <=> 1,4-Dihydroxy-2-naphthoate. 1,4-Dihydroxy-2-naphthoyl-CoA + H2O <=> 1,4-Dihydroxy-2-naphthoate + CoA (R07262, EC 3.1.2.28). Catalysed by 1,4-dihydroxy-2-naphthoyl-CoA hydrolase: VAB027_583.
8) 1,4-Dihydroxy-2-naphthoate + all-trans-Polyprenyl diphosphate <=> Demethylmenaquinol. all-trans-Polyprenyl diphosphate + 1,4-Dihydroxy-2-naphthoate <=> Demethylmenaquinol + Diphosphate + CO2 (R10757, EC 2.5.1.74). Catalysed by 1,4-dihydroxy-2-naphthoate polyprenyltransferase: menA (VAB027_222).
9) Demethylmenaquinol <=> Menaquinol. Demethylmenaquinol + S-Adenosyl-L-methionine <=> Menaquinol + S-Adenosyl-L-homocysteine (R09736, EC 2.1.1.163). Catalysed by demethylmenaquinone methyltransferase / 2-methoxy-6-polyprenyl-1,4-benzoquinol methylase: VAB027_74.

[Ubiquinone biosynthesis, prokaryotes, chorismate (+ polyprenyl-PP) => ubiquinol (module M00117, complete in this genome)]
1) Chorismate <=> 4-Hydroxybenzoate. 4-Hydroxybenzoate + Pyruvate <=> Chorismate (R01302, EC 4.1.3.40). Catalysed by chorismate lyase: VAB027_86.
2) 4-Hydroxybenzoate + all-trans-Polyprenyl diphosphate <=> 4-Hydroxy-3-polyprenylbenzoate. all-trans-Polyprenyl diphosphate + 4-Hydroxybenzoate <=> 4-Hydroxy-3-polyprenylbenzoate + Diphosphate (R05000, EC 2.5.1.39). Catalysed by 4-hydroxybenzoate polyprenyltransferase: ubiA (VAB027_85).
3) 4-Hydroxy-3-polyprenylbenzoate <=> 2-Polyprenylphenol. 2-Polyprenylphenol + CO2 <=> 4-Hydroxy-3-polyprenylbenzoate (R04985, EC 4.1.1.98). Catalysed by 4-hydroxy-3-polyprenylbenzoate decarboxylase: VAB027_3538; flavin prenyltransferase: VAB027_1326.
4) 2-Polyprenylphenol <=> 2-Polyprenyl-6-hydroxyphenol. 2-Polyprenylphenol + NADPH + H+ + Oxygen <=> 2-Polyprenyl-6-hydroxyphenol + NADP+ + H2O (R08768, EC 1.14.13.240). Catalysed by 2-polyprenylphenol 6-hydroxylase: VAB027_3099.
5) 2-Polyprenyl-6-hydroxyphenol <=> 2-Polyprenyl-6-methoxyphenol. 2-Polyprenyl-6-hydroxyphenol + S-Adenosyl-L-methionine <=> 2-Polyprenyl-6-methoxyphenol + S-Adenosyl-L-homocysteine (R08769, EC 2.1.1.222). Catalysed by 2-polyprenyl-6-hydroxyphenyl methylase / 3-demethylubiquinone-9 3-methyltransferase: ubiG (VAB027_1933).
6) 2-Polyprenyl-6-methoxyphenol <=> 2-Methoxy-6-all-trans-polyprenyl-1,4-benzoquinol. 2-Polyprenyl-6-methoxyphenol + Oxygen <=> 2-Methoxy-6-all-trans-polyprenyl-1,4-benzoquinol + H2O (R12658, EC 1.14.13.-). Catalysed by 2-octaprenyl-6-methoxyphenol hydroxylase: ubiH (VAB027_3100).
7) 2-Methoxy-6-all-trans-polyprenyl-1,4-benzoquinol <=> 5-Methoxy-2-methyl-3-(all-trans-polyprenyl)benzene-1,4-diol. S-Adenosyl-L-methionine + 2-Methoxy-6-all-trans-polyprenyl-1,4-benzoquinol <=> S-Adenosyl-L-homocysteine + 5-Methoxy-2-methyl-3-(all-trans-polyprenyl)benzene-1,4-diol (R09737, EC 2.1.1.201). Catalysed by demethylmenaquinone methyltransferase / 2-methoxy-6-polyprenyl-1,4-benzoquinol methylase: VAB027_74.
8) 5-Methoxy-2-methyl-3-(all-trans-polyprenyl)benzene-1,4-diol <=> 3-Demethylubiquinol. 5-Methoxy-2-methyl-3-(all-trans-polyprenyl)benzene-1,4-diol + Reduced acceptor + Oxygen <=> 3-Demethylubiquinol + Acceptor + H2O (R12067, EC 1.14.99.60). Catalysed by 3-demethoxyubiquinol 3-hydroxylase: VAB027_1652.
9) 3-Demethylubiquinol <=> Ubiquinol. S-Adenosyl-L-methionine + 3-Demethylubiquinol <=> S-Adenosyl-L-homocysteine + Ubiquinol (R12657, EC 2.1.1.64). Catalysed by 2-polyprenyl-6-hydroxyphenyl methylase / 3-demethylubiquinone-9 3-methyltransferase: ubiG.

[Thiamine biosynthesis, prokaryotes, AIR (+ DXP/tyrosine) => TMP/TPP (module M00127, complete in this genome)]
1) Sulfur-carrier protein <=> Adenylyl-[sulfur-carrier protein]. Sulfur-carrier protein + ATP <=> Adenylyl-[sulfur-carrier protein] + Diphosphate (R07459, EC 2.7.7.73). Catalysed by sulfur carrier protein ThiS adenylyltransferase: thiF (VAB027_55).
2) Adenylyl-[sulfur-carrier protein] <=> Thiocarboxy-[sulfur-carrier protein]. [Enzyme]-S-sulfanylcysteine + Adenylyl-[sulfur-carrier protein] + Reduced acceptor <=> AMP + Thiocarboxy-[sulfur-carrier protein] + [Enzyme]-cysteine + Acceptor (R07461, EC 2.8.1.4). Catalysed by tRNA uracil 4-sulfurtransferase: thiI (VAB027_1531).
3) New starting compound: L-Tyrosine <=> Iminoglycine. L-Tyrosine + S-Adenosyl-L-methionine + Reduced acceptor <=> Iminoglycine + 4-Cresol + 5'-Deoxyadenosine + L-Methionine + Acceptor (R10246, EC 4.1.99.19). Catalysed by 2-iminoacetate synthase: thiH (VAB027_58).
4) 1-Deoxy-D-xylulose 5-phosphate + Iminoglycine + Thiocarboxy-[sulfur-carrier protein] <=> 2-[(2R,5Z)-2-Carboxy-4-methylthiazol-5(2H)-ylidene]ethyl phosphate. 1-Deoxy-D-xylulose 5-phosphate + Iminoglycine + Thiocarboxy-[sulfur-carrier protein] <=> 2-[(2R,5Z)-2-Carboxy-4-methylthiazol-5(2H)-ylidene]ethyl phosphate + Sulfur-carrier protein + 2 H2O (R10247, EC 2.8.1.10). Catalysed by thiazole synthase: VAB027_57.
5) 2-[(2R,5Z)-2-Carboxy-4-methylthiazol-5(2H)-ylidene]ethyl phosphate <=> 2-(2-Carboxy-4-methylthiazol-5-yl)ethyl phosphate. Reaction R09977. No gene is listed for this step.
6) New starting compound: Aminoimidazole ribotide <=> 4-Amino-2-methyl-5-(phosphooxymethyl)pyrimidine. Aminoimidazole ribotide + S-Adenosyl-L-methionine <=> 4-Amino-2-methyl-5-(phosphooxymethyl)pyrimidine + 5'-Deoxyadenosine + L-Methionine + Formate + CO (R03472, EC 4.1.99.17). Catalysed by phosphomethylpyrimidine synthase: thiC (VAB027_53).
7) 4-Amino-2-methyl-5-(phosphooxymethyl)pyrimidine <=> 4-Amino-5-hydroxymethyl-2-methylpyrimidine diphosphate. ATP + 4-Amino-2-methyl-5-(phosphooxymethyl)pyrimidine <=> ADP + 4-Amino-5-hydroxymethyl-2-methylpyrimidine diphosphate (R04509, EC 2.7.4.7). Catalysed by hydroxymethylpyrimidine/phosphomethylpyrimidine kinase: thiD (VAB027_1972).
8) 4-Amino-5-hydroxymethyl-2-methylpyrimidine diphosphate + 2-(2-Carboxy-4-methylthiazol-5-yl)ethyl phosphate <=> Thiamin monophosphate. 4-Amino-5-hydroxymethyl-2-methylpyrimidine diphosphate + 2-(2-Carboxy-4-methylthiazol-5-yl)ethyl phosphate <=> Thiamin monophosphate + Diphosphate + CO2 (R10712, EC 2.5.1.3). Catalysed by thiamine-phosphate pyrophosphorylase: thiE (VAB027_54).
9) Thiamin monophosphate <=> Thiamin diphosphate. ATP + Thiamin monophosphate <=> ADP + Thiamin diphosphate (R00617, EC 2.7.4.16). Catalysed by thiamine-monophosphate kinase: thiL (VAB027_2906).

[Deoxyribonucleotide biosynthesis, ADP/GDP/CDP/UDP => dATP/dGTP/dCTP/dUTP (module M00053, complete in this genome)]
1) ADP <=> dADP. dADP + Thioredoxin disulfide + H2O <=> Thioredoxin + ADP (R02017, EC 1.17.4.1). Catalysed by ribonucleoside-diphosphate reductase alpha chain: VAB027_1932; ribonucleoside-diphosphate reductase beta chain: VAB027_1931.
2) dADP <=> dATP. ATP + dADP <=> ADP + dATP (R01137, EC 2.7.4.6). Catalysed by nucleoside-diphosphate kinase: VAB027_1412.
3) New starting compound: GDP <=> dGDP. dGDP + Thioredoxin disulfide + H2O <=> GDP + Thioredoxin (R02019, EC 1.17.4.1). Catalysed by ribonucleoside-diphosphate reductase alpha chain: VAB027_1932; ribonucleoside-diphosphate reductase beta chain: VAB027_1931.
4) dGDP <=> dGTP. ATP + dGDP <=> ADP + dGTP (R01857, EC 2.7.4.6). Catalysed by nucleoside-diphosphate kinase: VAB027_1412.
5) New starting compound: CDP <=> dCDP. dCDP + Thioredoxin disulfide + H2O <=> Thioredoxin + CDP (R02024, EC 1.17.4.1). Catalysed by ribonucleoside-diphosphate reductase alpha chain: VAB027_1932; ribonucleoside-diphosphate reductase beta chain: VAB027_1931.
6) dCDP <=> dCTP. ATP + dCDP <=> ADP + dCTP (R02326, EC 2.7.4.6). Catalysed by nucleoside-diphosphate kinase: VAB027_1412.
7) New starting compound: UDP <=> dUDP. dUDP + Thioredoxin disulfide + H2O <=> Thioredoxin + UDP (R02018, EC 1.17.4.1). Catalysed by ribonucleoside-diphosphate reductase alpha chain: VAB027_1932; ribonucleoside-diphosphate reductase beta chain: VAB027_1931.
8) dUDP <=> dUTP. ATP + dUDP <=> ADP + dUTP (R02331, EC 2.7.4.6). Catalysed by nucleoside-diphosphate kinase: VAB027_1412.

[Gluconeogenesis, oxaloacetate => fructose-6P (module M00003, complete in this genome)]
1) Oxaloacetate <=> Phosphoenolpyruvate. ATP + Oxaloacetate <=> ADP + Phosphoenolpyruvate + CO2 (R00341, EC 4.1.1.49). Catalysed by phosphoenolpyruvate carboxykinase (ATP): pckA (VAB027_156).
2) Phosphoenolpyruvate <=> 2-Phospho-D-glycerate. 2-Phospho-D-glycerate <=> Phosphoenolpyruvate + H2O (R00658, EC 4.2.1.11). Catalysed by enolase 1/2/3: eno (VAB027_3074).
3) 2-Phospho-D-glycerate <=> 3-Phospho-D-glycerate (R01518, EC 5.4.2.12). Catalysed by 2,3-bisphosphoglycerate-independent phosphoglycerate mutase: gpmI (VAB027_3505).
4) 3-Phospho-D-glycerate <=> 3-Phospho-D-glyceroyl phosphate. ATP + 3-Phospho-D-glycerate <=> ADP + 3-Phospho-D-glyceroyl phosphate (R01512, EC 2.7.2.3). Catalysed by phosphoglycerate kinase: VAB027_3346.
